De Novo Triacylglycerol Biosynthesis TG(22:0/16:0/19:0) (SMP0026585, PW027460)

Organism: Homo sapiens
Category: Metabolic

Reactions and transport:
1. NADH + Dihydroxyacetone phosphate + Hydrogen Ion => NAD + Glycerol 3-phosphate; catalysed by Glycerol-3-phosphate dehydrogenase [NAD(+)], cytoplasmic (GPD1)
2. Docosanoyl-CoA + Glycerol 3-phosphate => Coenzyme A + LPA(22:0/0:0); catalysed by Glycerol-3-phosphate acyltransferase 1, mitochondrial (GPAM)
3. Palmityl-CoA + LPA(22:0/0:0) => Coenzyme A + PA(22:0/16:0); catalysed by 1-acyl-sn-glycerol-3-phosphate acyltransferase alpha (AGPAT1)
4. Water + PA(22:0/16:0) => DG(22:0/16:0/0:0) + Phosphate; catalysed by Phosphatidate phosphatase LPIN1 (LPIN1)
5. DG(22:0/16:0/0:0) + Nonadecanoyl-CoA => TG(22:0/16:0/19:0) + Coenzyme A; catalysed by Diacylglycerol O-acyltransferase 1 (DGAT1)

Linked pathways:
Glycolysis via Dihydroxyacetone phosphate

Proteins:
Glycerol-3-phosphate acyltransferase 1, mitochondrial (GPAM, Q9HCL2); Glycerol-3-phosphate dehydrogenase [NAD(+)], cytoplasmic (GPD1, P21695); 1-acyl-sn-glycerol-3-phosphate acyltransferase alpha (AGPAT1, Q99943); Diacylglycerol O-acyltransferase 1 (DGAT1, O75907); Phosphatidate phosphatase LPIN1 (LPIN1, Q14693)

Metabolites:
Coenzyme A; DG(22:0/16:0/0:0); Dihydroxyacetone phosphate; Docosanoyl-CoA; Glycerol 3-phosphate; Hydrogen Ion; LPA(22:0/0:0); NAD; NADH; Nonadecanoyl-CoA; PA(22:0/16:0); Palmityl-CoA; Phosphate; TG(22:0/16:0/19:0); Water

Summary:
A triglyceride (TG, triacylglycerol, TAG, or triacylglyceride) is an ester derived from glycerol and three fatty acids. Triglycerides are the main constituents of body fat in humans and other animals, as well as vegetable fat. They are also present in the blood to enable the bidirectional transference of adipose fat and blood glucose from the liver, and are a major component of human skin oils. (Wikipedia) De novo biosynthesis of triglycerides is also known as the phosphatidic acid pathway, and it is mainly associated with the liver and adipose tissue. All membrane-localized enzymes are coloured dark green in the image. First, dihydroxyacetone phosphate (or glycerone phosphate) from glycolysis is used by the cytosolic enzyme glycerol-3-phosphate dehydrogenase [NAD(+)] to synthesize sn-glycerol 3-phosphate. Second, the mitochondrial outer membrane enzyme glycerol-3-phosphate acyltransferase esterifies an acyl-group to the sn-1 position of sn-glycerol 3-phosphate to form 1-acyl-sn-glycerol 3-phosphate (lysophosphatidic acid or LPA). The next three steps are localized to the endoplasmic reticulum membrane. The enzyme 1-acyl-sn-glycerol-3-phosphate acyltransferase converts LPA into phosphatidic acid (1,2-diacyl-sn-glycerol 3-phosphate) by esterifying an acyl-group to the sn-2 position of the glycerol backbone. Next, magnesium-dependent phosphatidate phosphatase catalyzes the conversion of phosphatidic acid into diacylglycerol. Last, the enzyme diacylglycerol O-acyltransferase synthesizes triacylglycerol from diacylglycerol and a fatty acyl-CoA.

References:
PMID 18238778, PMID 21873652, PMID 16214399, PMID 8944226, PMID 24549054, PMID 7772607, PMID 14702039, PMID 17974005